De Novo Triacylglycerol Biosynthesis TG(22:1(13Z)/20:4(5Z,8Z,11Z,14Z)/20:2(11Z,14Z)) (SMP0036889, PW037791)

Organism: Homo sapiens
Category: Metabolic

Summary
A triglyceride (TG, triacylglycerol, TAG, or triacylglyceride) is an ester derived from glycerol and three fatty acids. Triglycerides are the main constituents of body fat in humans and other animals, as well as vegetable fat. They are also present in the blood to enable the bidirectional transference of adipose fat and blood glucose from the liver, and are a major component of human skin oils. (Wikipedia) De novo biosynthesis of triglycerides is also known as the phosphatidic acid pathway, and it is mainly associated with the liver and adipose tissue. All membrane-localized enzymes are coloured dark green in the image. First, dihydroxyacetone phosphate (or glycerone phosphate) from glycolysis is used by the cytosolic enzyme glycerol-3-phosphate dehydrogenase [NAD(+)] to synthesize sn-glycerol 3-phosphate. Second, the mitochondrial outer membrane enzyme glycerol-3-phosphate acyltransferase esterifies an acyl-group to the sn-1 position of sn-glycerol 3-phosphate to form 1-acyl-sn-glycerol 3-phosphate (lysophosphatidic acid or LPA). The next three steps are localized to the endoplasmic reticulum membrane. The enzyme 1-acyl-sn-glycerol-3-phosphate acyltransferase converts LPA into phosphatidic acid (1,2-diacyl-sn-glycerol 3-phosphate) by esterifying an acyl-group to the sn-2 position of the glycerol backbone. Next, magnesium-dependent phosphatidate phosphatase catalyzes the conversion of phosphatidic acid into diacylglycerol. Last, the enzyme diacylglycerol O-acyltransferase synthesizes triacylglycerol from diacylglycerol and a fatty acyl-CoA.

Steps
1. NADH + Dihydroxyacetone phosphate + Hydrogen Ion => NAD + Glycerol 3-phosphate; enzyme: Glycerol-3-phosphate dehydrogenase [NAD(+)], cytoplasmic (GPD1)
2. Glycerol 3-phosphate + Erucoyl-CoA => Coenzyme A + LPA(22:1(13Z)/0:0); enzyme: Glycerol-3-phosphate acyltransferase 1, mitochondrial (GPAM)
3. LPA(22:1(13Z)/0:0) + Arachidonyl-CoA => Coenzyme A + PA(22:1(13Z)/20:4(5Z,8Z,11Z,14Z)); enzyme: 1-acyl-sn-glycerol-3-phosphate acyltransferase alpha (AGPAT1)
4. Water + PA(22:1(13Z)/20:4(5Z,8Z,11Z,14Z)) => DG(22:1(13Z)/20:4(5Z,8Z,11Z,14Z)/0:0) + Phosphate; enzyme: Phosphatidate phosphatase LPIN1 (LPIN1)
5. DG(22:1(13Z)/20:4(5Z,8Z,11Z,14Z)/0:0) + Eicosadienoyl-CoA => Coenzyme A + TG(22:1(13Z)/20:4(5Z,8Z,11Z,14Z)/20:2(11Z,14Z)); enzyme: Diacylglycerol O-acyltransferase 1 (DGAT1)

Linked pathways
Glycolysis via Dihydroxyacetone phosphate

Proteins
Glycerol-3-phosphate acyltransferase 1, mitochondrial (GPAM, Q9HCL2); Glycerol-3-phosphate dehydrogenase [NAD(+)], cytoplasmic (GPD1, P21695); 1-acyl-sn-glycerol-3-phosphate acyltransferase alpha (AGPAT1, Q99943); Diacylglycerol O-acyltransferase 1 (DGAT1, O75907); Phosphatidate phosphatase LPIN1 (LPIN1, Q14693)

Metabolites
Arachidonyl-CoA; Coenzyme A; DG(22:1(13Z)/20:4(5Z,8Z,11Z,14Z)/0:0); Dihydroxyacetone phosphate; Eicosadienoyl-CoA; Erucoyl-CoA; Glycerol 3-phosphate; Hydrogen Ion; LPA(22:1(13Z)/0:0); NAD; NADH; PA(22:1(13Z)/20:4(5Z,8Z,11Z,14Z)); Phosphate; TG(22:1(13Z)/20:4(5Z,8Z,11Z,14Z)/20:2(11Z,14Z)); Water

References
PMID 18238778, PMID 21873652, PMID 16214399, PMID 8944226, PMID 24549054, PMID 7772607, PMID 14702039, PMID 17974005